One subsystem of pair7_40-310GAP (csiro/PLUM), a genome-scale metabolic model of Pseudomonas aeruginosa PAO1: 48 reactions and 23 genes.
The model file names no subsystems; reactions are grouped by the subsystem or pathway that their identifiers have in BiGG, VMH, KEGG or MetaCyc, so a group may be only a fragment of its pathway.

1. adenylate kinase, EC 2.7.4.3
   AMP + ATP <=> 2 ADP  (cytosol)
   Genes: adk [PA3686]

2. guanylate kinase (aMP:gTP), EC 2.7.4.10, 2.7.4.4
   AMP + GTP <=> ADP + GDP  (cytosol)
   Genes: adk [PA3686]

3. adentylate kinase (ITP)
   AMP + ITP <=> ADP + IDP  (cytosol)
   Genes: adk [PA3686]

4. adenylate cyclase, EC 4.6.1.1
   ATP => cAMP + Diphosphate  (cytosol)
   Genes: exoY [PA2191] or cyaA [PA5272] or cyaB [PA3217]

5. AMP nucleosidase, EC 3.2.2.4
   AMP + H2O => Adenine + alpha-D-Ribose 5-phosphate  (cytosol)
   Genes: amn [PA3970]

6. adenine deaminase, EC 3.5.4.2
   Adenine + H2O + H+ => Hypoxanthine + Ammonium  (cytosol)
   Genes: PA0148

7. hypoxanthine phosphoribosyltransferase (Hypoxanthine), EC 2.4.2.8
   Hypoxanthine + 5-Phospho-alpha-D-ribose 1-diphosphate => IMP + Diphosphate  (cytosol)
   Genes: PA4645

8. 5'-nucleotidase (IMP), EC 3.1.3.5, 3.1.3.99
   H2O + IMP => Inosine + Phosphate  (cytosol)
   Genes: surE [PA3625]

9. adenine phosphoribosyltransferase, EC 2.4.2.7, 2.4.2.8
   Adenine + 5-Phospho-alpha-D-ribose 1-diphosphate => AMP + Diphosphate  (cytosol)
   Genes: apt [PA1543]

10. Cytosine deaminase, EC 3.5.4.1
   Cytosine + H2O + H+ => Ammonium + Uracil  (cytosol)
   Genes: codA [PA0437]

11. uracil phosphoribosyltransferase, EC 2.4.2.9
   5-Phospho-alpha-D-ribose 1-diphosphate + Uracil => Diphosphate + UMP  (cytosol)
   Genes: upp [PA4646] or pyrR [PA0403]

12. 5'-nucleotidase (UMP), EC 3.1.3.5
   H2O + UMP => Phosphate + Uridine  (cytosol)
   Genes: surE [PA3625]

13. cytidylate kinase (CMP), EC 2.7.4.14, 2.7.4.25
   ATP + CMP <=> ADP + CDP  (cytosol)
   Genes: cmk [PA3163]

14. nucleoside-diphosphate kinase (ATP:CDP), EC 2.7.4.6
   ATP + CDP <=> ADP + CTP  (cytosol)
   Genes: ndk [PA3807]

15. ribonucleoside-triphosphate reductase (CTP), EC 1.17.4.2
   CTP + Reduced thioredoxin => dCTP + H2O + Oxidized thioredoxin  (cytosol)
   Genes: nrdD [PA1920]

16. dCTP deaminase, EC 3.5.4.13
   dCTP + H2O + H+ => dUTP + Ammonium  (cytosol)
   Genes: PA3480

17. dUTP diphosphatase, EC 3.6.1.-, 3.6.1.23, 3.6.1.9
   dUTP + H2O => dUMP + H+ + Diphosphate  (cytosol)
   Genes: dut [PA5321]

18. 5'-nucleotidase (dUMP), EC 3.1.3.5, 3.1.3.89
   dUMP + H2O => Deoxyuridine + Phosphate  (cytosol)
   Genes: surE [PA3625]

19. nucleoside-diphosphate kinase (ATP:dUDP), EC 2.7.4.6
   ATP + dUDP <=> ADP + dUTP  (cytosol)
   Genes: ndk [PA3807]

20. nucleoside-diphosphate kinase (ATP:dCDP), EC 2.7.4.6
   ATP + dCDP <=> ADP + dCTP  (cytosol)
   Genes: ndk [PA3807]

21. ribonucleoside-diphosphate reductase (CDP), EC 1.17.4.1
   CDP + Reduced thioredoxin => dCDP + H2O + Oxidized thioredoxin  (cytosol)
   Genes: nrdA [PA1156] and nrdB [PA1155]

22. cytidylate kinase (dCMP), EC 2.7.4.13, 2.7.4.14, 2.7.4.25
   ATP + dCMP <=> ADP + dCDP  (cytosol)
   Genes: cmk [PA3163]

23. deoxyadenylate kinase, EC 2.7.4.11, 2.7.4.13, 2.7.4.3
   ATP + dAMP <=> ADP + dADP  (cytosol)
   Genes: adk [PA3686]

24. nucleoside-diphosphate kinase (ATP:dADP), EC 2.7.4.6
   ATP + dADP <=> ADP + dATP  (cytosol)
   Genes: ndk [PA3807]

25. deoxyguanylate kinase (dGMP:ATP), EC 2.7.4.12, 2.7.4.13, 2.7.4.8
   ATP + dGMP <=> ADP + dGDP  (cytosol)
   Genes: gmk [PA5336]

26. nucleoside-diphosphate kinase (ATP:dGDP), EC 2.7.4.6
   ATP + dGDP <=> ADP + dGTP  (cytosol)
   Genes: ndk [PA3807]

27. guanine phosphoribosyltransferase, EC 2.4.2.22, 2.4.2.7, 2.4.2.8
   Guanine + 5-Phospho-alpha-D-ribose 1-diphosphate => GMP + Diphosphate  (cytosol)
   Genes: PA4645

28. guanylate kinase (GMP:ATP), EC 2.7.4.8
   ATP + GMP <=> ADP + GDP  (cytosol)
   Genes: gmk [PA5336]

29. 5'-nucleotidase (GMP), EC 3.1.3.5
   GMP + H2O => Guanosine + Phosphate  (cytosol)
   Genes: surE [PA3625]

30. nucleoside-diphosphate kinase (ATP:GDP), EC 2.7.4.6
   ATP + GDP <=> ADP + GTP  (cytosol)
   Genes: ndk [PA3807]

31. nucleoside-diphosphate kinase (ATP:UDP), EC 2.7.4.6
   ATP + UDP <=> ADP + UTP  (cytosol)
   Genes: ndk [PA3807]

32. ribonucleoside-triphosphate reductase (UTP), EC 1.17.4.2
   Reduced thioredoxin + UTP => dUTP + H2O + Oxidized thioredoxin  (cytosol)
   Genes: nrdD [PA1920]

33. 5'-nucleotidase (XMP), EC 3.1.3.5
   H2O + Xanthosine 5'-phosphate => Phosphate + Xanthosine  (cytosol)
   Genes: surE [PA3625]

34. 5'-nucleotidase (dCMP), EC 3.1.3.5, 3.1.3.89
   dCMP + H2O => Deoxycytidine + Phosphate  (cytosol)
   Genes: surE [PA3625]

35. 5'-nucleotidase (CMP), EC 3.1.3.5, 3.1.3.91
   CMP + H2O => Cytidine + Phosphate  (cytosol)
   Genes: surE [PA3625]

36. 5'-nucleotidase (dTMP), EC 3.1.3.35, 3.1.3.5, 3.1.3.89
   dTMP + H2O => Phosphate + Thymidine  (cytosol)
   Genes: surE [PA3625]

37. 5'-nucleotidase (dAMP), EC 3.1.3.5, 3.1.3.89
   dAMP + H2O => Deoxyadenosine + Phosphate  (cytosol)
   Genes: surE [PA3625]

38. Deoxyadenosine deaminase, EC 3.5.4.4
   Deoxyadenosine + H2O + H+ => Deoxyinosine + Ammonium  (cytosol)
   Genes: PA0148

39. 5'-nucleotidase (AMP), EC 3.1.3.5
   AMP + H2O => Adenosine + Phosphate  (cytosol)
   Genes: surE [PA3625]

40. Adenosine deaminase, EC 3.5.4.4
   Adenosine + H2O + H+ => Inosine + Ammonium  (cytosol)
   Genes: PA0148

41. adenosine kinase, EC 2.7.1.20, 2.7.1.74
   Adenosine + ATP => ADP + AMP + H+  (cytosol)
   Genes: rbsK [PA1950]

42. 5'-nucleotidase (dGMP), EC 3.1.3.5, 3.1.3.89
   dGMP + H2O => Deoxyguanosine + Phosphate  (cytosol)
   Genes: surE [PA3625]

43. Nucleoside triphosphate tripolyhydrolase
   GTP + H2O => Guanosine + Inorganic triphosphate  (cytosol)
   Genes: dgt [PA1124] or PA3043

44. ribonucleoside-diphosphate reductase (ADP), EC 1.17.4.1
   ADP + Reduced thioredoxin => dADP + H2O + Oxidized thioredoxin  (cytosol)
   Genes: nrdA [PA1156] and nrdB [PA1155]

45. ribonucleoside-diphosphate reductase (GDP), EC 1.17.4.1
   GDP + Reduced thioredoxin => dGDP + H2O + Oxidized thioredoxin  (cytosol)
   Genes: nrdA [PA1156] and nrdB [PA1155]

46. ribonucleoside-diphosphate reductase (UDP), EC 1.17.4.1
   Reduced thioredoxin + UDP => dUDP + H2O + Oxidized thioredoxin  (cytosol)
   Genes: nrdA [PA1156] and nrdB [PA1155]

47. ribonucleoside-triphosphate reductase (ATP), EC 1.17.4.2
   ATP + Reduced thioredoxin => dATP + H2O + Oxidized thioredoxin  (cytosol)
   Genes: nrdD [PA1920]

48. ribonucleoside-triphosphate reductase (GTP), EC 1.17.4.2
   GTP + Reduced thioredoxin => dGTP + H2O + Oxidized thioredoxin  (cytosol)
   Genes: nrdD [PA1920]

Genes: PA0148, adk, exoY, cyaA, cyaB, rbsK, apt, amn, codA, cmk, PA3480, gmk, dut, PA4645, ndk, surE, dgt, PA3043, nrdA, nrdB, nrdD, upp, pyrR

Subsystem: Nucleotide Salvage Pathway